Organism: Rattus norvegicus
Category: Metabolite Pathway / Metabolic

Steps
1. NADH + Dihydroxyacetone phosphate + Hydrogen Ion => NAD + Glycerol 3-phosphate; enzyme: Glycerol-3-phosphate dehydrogenase [NAD(+)], cytoplasmic (Gpd1l)
2. Decanoyl-CoA + Glycerol 3-phosphate => Coenzyme A + LPA(10:0/0:0); enzyme: Glycerol-3-phosphate acyltransferase 2, mitochondrial (Gpat2)
3. Transport: LPA(10:0/0:0) [Mitochondrial Outer Membrane] => LPA(10:0/0:0) [Endoplasmic Reticulum Membrane]
4. Stearoyl-CoA + LPA(10:0/0:0) => Coenzyme A + PA(10:0/18:0); enzyme: 1-acylglycerol-3-phosphate O-acyltransferase 1
5. Water + PA(10:0/18:0) => DG(10:0/18:0/0:0) + Phosphate; enzyme: Lipin 2
6. Anteisotridecanoyl-CoA + DG(10:0/18:0/0:0) => Coenzyme A + TG(10:0/18:0/a-13:0); enzyme: Diacylglycerol O-acyltransferase (Dgat1)

Linked pathways
Glycolysis via Dihydroxyacetone phosphate

Proteins
Glycerol-3-phosphate dehydrogenase [NAD(+)] (Gpd1l, D3ZAP9); Glycerol-3-phosphate acyltransferase 2, mitochondrial (Gpat2, D3ZI76); 1-acylglycerol-3-phosphate O-acyltransferase 1; Lipin 2; Diacylglycerol O-acyltransferase 1 (Dgat1, Q9ERM3)

Metabolites
Anteisotridecanoyl-CoA; Coenzyme A; DG(10:0/18:0/0:0); Decanoyl-CoA; Dihydroxyacetone phosphate; Glycerol 3-phosphate; Hydrogen Ion; LPA(10:0/0:0); NAD; NADH; PA(10:0/18:0); Phosphate; Stearoyl-CoA; TG(10:0/18:0/a-13:0); Water

Summary
A triglyceride (TG, triacylglycerol, TAG, or triacylglyceride) is an ester derived from glycerol and three fatty acids. Triglycerides are the main constituents of body fat in humans and other animals, as well as vegetable fat. They are also present in the blood to enable the bidirectional transference of adipose fat and blood glucose from the liver, and are a major component of human skin oils (Wikipedia). De novo biosynthesis of triglycerides is also known as the phosphatidic acid pathway, and it is mainly associated with the liver and adipose tissue. All membrane-localized enzymes are coloured dark green in the image. First, dihydroxyacetone phosphate (or glycerone phosphate) from glycolysis is used by the cytosolic enzyme glycerol-3-phosphate dehydrogenase [NAD(+)] to synthesize sn-glycerol 3-phosphate. Second, the mitochondrial outer membrane enzyme glycerol-3-phosphate acyltransferase esterifies an acyl-group to the sn-1 position of sn-glycerol 3-phosphate to form 1-acyl-sn-glycerol 3-phosphate (lysophosphatidic acid or LPA). The next three steps are localized to the endoplasmic reticulum membrane. The enzyme 1-acyl-sn-glycerol-3-phosphate acyltransferase converts LPA into phosphatidic acid (1,2-diacyl-sn-glycerol 3-phosphate) by esterifying an acyl-group to the sn-2 position of the glycerol backbone. Next, magnesium-dependent phosphatidate phosphatase catalyzes the conversion of phosphatidic acid into diacylglycerol. Last, the enzyme diacylglycerol O-acyltransferase synthesizes triacylglycerol from diacylglycerol and a fatty acyl-CoA.

References
PMID 15057822, PMID 22673903

Pathway: De Novo Triacylglycerol Biosynthesis TG(10:0/18:0/a-13:0) (SMP0104963, PW106004)